A KEGG organism pathway
Organism: Yersinia pseudotuberculosis IP 32953 (serotype 1) (Prokaryotes > Bacteria > Enterobacteria > Yersinia)
Derived from the reference map by orthology, which does not show that the pathway is active here.

## Reaction sequence 1 (genes listed for only part of it)
1) Ascorbate => L-Ascorbate 6-phosphate. Protein N(pi)-phospho-L-histidine + Ascorbate <=> Protein histidine + L-Ascorbate 6-phosphate (R07671, EC 2.7.1.194). Catalysed by ascorbate PTS system EIIA or EIIAB component: ptsN1 (BZ17_4039); ascorbate PTS system EIIB component: BZ17_4038; ascorbate PTS system EIIC component: BZ17_4037.
2) L-Ascorbate 6-phosphate => 3-Dehydro-L-gulonate 6-phosphate. Reaction R07677. No gene is listed for this step.
3) 3-Dehydro-L-gulonate 6-phosphate => L-Xylulose 5-phosphate. Reaction R07125. No gene is listed for this step.
4) L-Xylulose 5-phosphate => L-Ribulose 5-phosphate. L-Ribulose 5-phosphate <=> L-Xylulose 5-phosphate (R03244, EC 5.1.3.22). Catalysed by L-ribulose-5-phosphate 3-epimerase: BZ17_1758.
5) L-Ribulose 5-phosphate <=> D-Xylulose 5-phosphate (R05850, EC 5.1.3.4). Catalysed by L-ribulose-5-phosphate 4-epimerase: araD (BZ17_1752), araD (BZ17_311).

## Further reactions
  UDP-glucose => UDP-glucuronate. UDP-glucose + H2O + 2 NAD+ <=> UDP-glucuronate + 2 NADH + 2 H+ (R00286, EC 1.1.1.22). Catalysed by UDPglucose 6-dehydrogenase: BZ17_362.
  3-Dehydro-L-gulonate => 3-Dehydro-L-gulonate 6-phosphate. 3-Dehydro-L-gulonate + ATP <=> 3-Dehydro-L-gulonate 6-phosphate + ADP (R07127, EC 2.7.1.53). Catalysed by L-xylulokinase: lyx (BZ17_1759).

This pathway is Ascorbate and aldarate metabolism - Yersinia pseudotuberculosis IP 32953 (serotype 1).
KEGG pathway ypo00053
Class: Metabolism > Carbohydrate metabolism
